AAA028E20 (joshamilton/Hamilton_acI_2017): Valine, leucine and isoleucine degradation
Organism: an organism or community that the file does not name
7 reactions and 3 genes.
The model file names no subsystems; reactions are grouped by the subsystem or pathway that their identifiers have in BiGG, VMH, KEGG or MetaCyc, so a group may be only a fragment of its pathway.

1. (S)-3-Hydroxyisobutyryl-CoA hydro-lyase (rxn02949_c), EC 4.2.1.17
   Methacrylyl-CoA <=> (S)-3-Hydroxyisobutyryl-CoA  (cytosol)
   Genes: AAA028E20_CDS_1740

2. (2S,3S)-3-hydroxy-2-methylbutanoyl-CoA:NAD+ oxidoreductase (rxn02933_c), EC 1.1.1.178, 1.1.1.35
   2-methyl-3-hydroxy-butyryl-CoA <=> 2-Methylacetoacetyl-CoA  (cytosol)
   Genes: unknown gene and AAA028E20_CDS_1740

3. Propanoyl-CoA:acetyl-CoA C-acyltransferase (rxn00676_c), EC 2.3.1.16, 2.3.1.9
   Propionyl-CoA <=> 2-Methylacetoacetyl-CoA  (cytosol)
   Genes: AAA028E20_CDS_1741

4. L-Leucine:2-oxoglutarate aminotransferase (rxn00806_c), EC 2.6.1.42, 2.6.1.6, 2.6.1.67
   L-Leucine <=> 4MOP  (cytosol)
   Genes: AAA028E20_CDS_1307

5. L-Isoleucine:2-oxoglutarate aminotransferase (rxn01575_c), EC 2.6.1.42
   L-Isoleucine <=> 3MOP  (cytosol)
   Genes: AAA028E20_CDS_1307

6. L-Valine:2-oxoglutarate aminotransferase (rxn00903_c), EC 2.6.1.42, 2.6.1.6
   L-Valine <=> 3-Methyl-2-oxobutanoate  (cytosol)
   Genes: AAA028E20_CDS_1307

7. (2S,3S)-3-Hydroxy-2-methylbutanoyl-CoA hydro-liase (rxn02934_c), EC 4.2.1.17
   2-methyl-3-hydroxy-butyryl-CoA <=> Tiglyl-CoA  (cytosol)
   Genes: AAA028E20_CDS_1740

Genes: AAA028E20_CDS_1740, AAA028E20_CDS_1307, AAA028E20_CDS_1741